A KEGG organism pathway
Organism: Brevibacillus agri (Prokaryotes > Bacteria > Bacilli > Brevibacillus)
Derived from the reference map by orthology, which does not show that the pathway is active here.
Only part of this genome's gene assignments is listed here.

## Reaction sequence 1
1) Pyruvate => (S)-2-Acetolactate. (S)-2-Acetolactate + CO2 <=> 2 Pyruvate (R00226, EC 2.2.1.6). Catalysed by acetolactate synthase I/II/III large subunit: ilvB (BA6348_20850); acetolactate synthase I/III small subunit: BA6348_20845.
2) (S)-2-Acetolactate <=> 3-Hydroxy-3-methyl-2-oxobutanoic acid (R05071, EC 1.1.1.86). Catalysed by ketol-acid reductoisomerase: BA6348_20840.
3) 3-Hydroxy-3-methyl-2-oxobutanoic acid => (R)-2,3-Dihydroxy-3-methylbutanoate. (R)-2,3-Dihydroxy-3-methylbutanoate + NADP+ <=> 3-Hydroxy-3-methyl-2-oxobutanoic acid + NADPH + H+ (R04440, EC 1.1.1.86). Catalysed by ketol-acid reductoisomerase: BA6348_20840.
* Alternative to steps 2-3: (S)-2-Acetolactate => (R)-2,3-Dihydroxy-3-methylbutanoate. (R)-2,3-Dihydroxy-3-methylbutanoate + NADP+ <=> (S)-2-Acetolactate + NADPH + H+ (R04439, EC 1.1.1.86). Catalysed by ketol-acid reductoisomerase: BA6348_20840.
4) (R)-2,3-Dihydroxy-3-methylbutanoate => 3-Methyl-2-oxobutanoic acid. (R)-2,3-Dihydroxy-3-methylbutanoate <=> 3-Methyl-2-oxobutanoic acid + H2O (R04441, EC 4.2.1.9). Catalysed by dihydroxy-acid dehydratase: ilvD (BA6348_09595).
5) 3-Methyl-2-oxobutanoic acid <=> L-Valine. L-Valine + 2-Oxoglutarate <=> 3-Methyl-2-oxobutanoic acid + L-Glutamate (R01214, EC 2.6.1.42). Catalysed by branched-chain amino acid aminotransferase: BA6348_20975.
6) New starting compound: 2-Oxobutanoate => (S)-2-Aceto-2-hydroxybutanoate. Pyruvate + 2-Oxobutanoate <=> (S)-2-Aceto-2-hydroxybutanoate + CO2 (R08648, EC 2.2.1.6). Catalysed by acetolactate synthase I/II/III large subunit: ilvB; acetolactate synthase I/III small subunit: BA6348_20845.
7) (S)-2-Aceto-2-hydroxybutanoate <=> (R)-3-Hydroxy-3-methyl-2-oxopentanoate (R05069, EC 1.1.1.86). Catalysed by ketol-acid reductoisomerase: BA6348_20840.
8) (R)-3-Hydroxy-3-methyl-2-oxopentanoate => (R)-2,3-Dihydroxy-3-methylpentanoate. (R)-2,3-Dihydroxy-3-methylpentanoate + NADP+ <=> (R)-3-Hydroxy-3-methyl-2-oxopentanoate + NADPH + H+ (R05068, EC 1.1.1.86). Catalysed by ketol-acid reductoisomerase: BA6348_20840.
9) (R)-2,3-Dihydroxy-3-methylpentanoate => (S)-3-Methyl-2-oxopentanoic acid. (R)-2,3-Dihydroxy-3-methylpentanoate <=> (S)-3-Methyl-2-oxopentanoic acid + H2O (R05070, EC 4.2.1.9). Catalysed by dihydroxy-acid dehydratase: ilvD.
10) (S)-3-Methyl-2-oxopentanoic acid <=> L-Isoleucine. L-Isoleucine + 2-Oxoglutarate <=> (S)-3-Methyl-2-oxopentanoic acid + L-Glutamate (R02199, EC 2.6.1.42). Catalysed by branched-chain amino acid aminotransferase: BA6348_20975.

## Reaction sequence 2
1) Oxaloacetate + Acetyl-CoA => Citrate. Citrate + CoA <=> Acetyl-CoA + H2O + Oxaloacetate (R00351, EC 2.3.3.1). Catalysed by citrate synthase: BA6348_00325, BA6348_03570, BA6348_22005.
2) Citrate => Isocitrate. Citrate <=> cis-Aconitate + H2O (R01325, EC 4.2.1.3). Catalysed by aconitate hydratase: acnA (BA6348_09920). Then: Isocitrate <=> cis-Aconitate + H2O (R01900, EC 4.2.1.3). Catalysed by aconitate hydratase: acnA. Alternatively: Citrate <=> Isocitrate (R01324, EC 4.2.1.3). Catalysed by aconitate hydratase: acnA.
3) Isocitrate => 2-Oxoglutarate. Isocitrate + NADP+ <=> Oxalosuccinate + NADPH + H+ (R01899, EC 1.1.1.42). Catalysed by isocitrate dehydrogenase: BA6348_22000. Then: Oxalosuccinate <=> 2-Oxoglutarate + CO2 (R00268, EC 1.1.1.42). Catalysed by isocitrate dehydrogenase: BA6348_22000. Alternatively: Isocitrate + NADP+ <=> 2-Oxoglutarate + CO2 + NADPH + H+ (R00267, EC 1.1.1.42). Catalysed by isocitrate dehydrogenase: BA6348_22000.

## Reaction sequence 3
1) 3-Methyl-2-oxobutanoic acid + Acetyl-CoA => alpha-Isopropylmalate. alpha-Isopropylmalate + CoA <=> Acetyl-CoA + 3-Methyl-2-oxobutanoic acid + H2O (R01213, EC 2.3.3.13). Catalysed by 2-isopropylmalate synthase: BA6348_09235, BA6348_20835.
2) alpha-Isopropylmalate => (2R,3S)-3-Isopropylmalate. alpha-Isopropylmalate <=> 2-Isopropylmaleate + H2O (R03968, EC 4.2.1.33). Catalysed by 3-isopropylmalate/(R)-2-methylmalate dehydratase large subunit: leuC (BA6348_16425); 3-isopropylmalate/(R)-2-methylmalate dehydratase small subunit: leuD (BA6348_16430). Then: (2R,3S)-3-Isopropylmalate <=> 2-Isopropylmaleate + H2O (R04001, EC 4.2.1.33). Catalysed by 3-isopropylmalate/(R)-2-methylmalate dehydratase large subunit: leuC; 3-isopropylmalate/(R)-2-methylmalate dehydratase small subunit: leuD.
3) (2R,3S)-3-Isopropylmalate => 4-Methyl-2-oxopentanoate. (2R,3S)-3-Isopropylmalate + NAD+ <=> (2S)-2-Isopropyl-3-oxosuccinate + NADH + H+ (R04426, EC 1.1.1.85). Catalysed by 3-isopropylmalate dehydrogenase: leuB (BA6348_20830). Then: 4-Methyl-2-oxopentanoate + CO2 <=> (2S)-2-Isopropyl-3-oxosuccinate (R01652). Non-enzymatic.

## Reaction sequence 4 (genes listed for only part of it)
1) Pyruvate => (R)-2-Methylmalate. Reaction R07399.
2) (R)-2-Methylmalate => 2-Methylmaleate. (R)-2-Methylmalate <=> 2-Methylmaleate + H2O (R03896, EC 4.2.1.35). Catalysed by 3-isopropylmalate/(R)-2-methylmalate dehydratase large subunit: leuC; 3-isopropylmalate/(R)-2-methylmalate dehydratase small subunit: leuD.
3) 2-Methylmaleate => D-erythro-3-Methylmalate. 2-Methylmaleate + H2O <=> D-erythro-3-Methylmalate (R03898, EC 4.2.1.35). Catalysed by 3-isopropylmalate/(R)-2-methylmalate dehydratase large subunit: leuC; 3-isopropylmalate/(R)-2-methylmalate dehydratase small subunit: leuD.
4) D-erythro-3-Methylmalate => 2-Oxobutanoate. 2-Oxobutanoate + CO2 + NADH + H+ <=> D-erythro-3-Methylmalate + NAD+ (R00994, EC 1.1.1.85). Catalysed by 3-isopropylmalate dehydrogenase: leuB.

## Further reactions
* N-Acetyl-L-glutamate => N-Acetyl-L-glutamate 5-phosphate. ATP + N-Acetyl-L-glutamate <=> ADP + N-Acetyl-L-glutamate 5-phosphate (R02649, EC 2.7.2.8). Catalysed by acetylglutamate kinase: argB (BA6348_05515).
* N-Acetylornithine => L-Ornithine. N-Acetylornithine + H2O <=> Acetate + L-Ornithine (R00669, EC 3.5.1.16). Catalysed by acetylornithine deacetylase: BA6348_18615.
* L-Aspartate => 4-Phospho-L-aspartate. ATP + L-Aspartate <=> ADP + 4-Phospho-L-aspartate (R00480, EC 2.7.2.4). Catalysed by aspartate kinase: BA6348_07295, BA6348_13520, BA6348_20450.
* 4-Phospho-L-aspartate => L-Aspartate 4-semialdehyde. L-Aspartate 4-semialdehyde + Orthophosphate + NADP+ <=> 4-Phospho-L-aspartate + NADPH + H+ (R02291, EC 1.2.1.11). Catalysed by aspartate-semialdehyde dehydrogenase: BA6348_13515.
* 2-Oxoglutarate => Succinyl-CoA. 2 Reduced ferredoxin + Succinyl-CoA + CO2 + 2 H+ <=> 2 Oxidized ferredoxin + 2-Oxoglutarate + CoA (R01197, EC 1.2.7.11, 1.2.7.3). Catalysed by 2-oxoglutarate/2-oxoacid ferredoxin oxidoreductase subunit alpha: BA6348_13660; 2-oxoglutarate/2-oxoacid ferredoxin oxidoreductase subunit beta: BA6348_13665.
* 2-Oxoglutarate => Succinyl-CoA. 2-Oxoglutarate + CoA + NAD+ <=> Succinyl-CoA + CO2 + NADH + H+ (R08549, EC 1.2.1.105). Catalysed by dihydrolipoyl dehydrogenase: lpdA (BA6348_03505), lpdA (BA6348_13950), lpdA (BA6348_14975), lpdA (BA6348_17270).
* 2-Oxoadipate => Glutaryl-CoA. 2-Oxoadipate + CoA + NAD+ <=> Glutaryl-CoA + CO2 + NADH + H+ (R01933, EC 1.2.1.-). Catalysed by dihydrolipoyl dehydrogenase: lpdA.
* Pyruvate => Acetyl-CoA. Pyruvate + CoA + NAD+ <=> Acetyl-CoA + CO2 + NADH + H+ (R00209, EC 1.2.1.104). Catalysed by pyruvate dehydrogenase E1 component subunit alpha: pdhA (BA6348_13935); pyruvate dehydrogenase E1 component subunit beta: BA6348_13940; dihydrolipoyl dehydrogenase: lpdA; pyruvate dehydrogenase E2 component (dihydrolipoyllysine-residue acetyltransferase): BA6348_03500, BA6348_13945.
* Pyruvate => Acetyl-CoA. 2 Reduced ferredoxin + Acetyl-CoA + CO2 + 2 H+ <=> 2 Oxidized ferredoxin + Pyruvate + CoA (R01196, EC 1.2.7.11). Catalysed by 2-oxoglutarate/2-oxoacid ferredoxin oxidoreductase subunit alpha: BA6348_13660; 2-oxoglutarate/2-oxoacid ferredoxin oxidoreductase subunit beta: BA6348_13665.
* 3-Methyl-2-oxobutanoic acid => 2-Methylpropanoyl-CoA. 3-Methyl-2-oxobutanoic acid + CoA + NAD+ <=> 2-Methylpropanoyl-CoA + CO2 + NADH + H+ (R01210, EC 1.2.1.25). Catalysed by 2-oxoisovalerate dehydrogenase E1 component subunit alpha: pdhA (BA6348_14960); dihydrolipoyl dehydrogenase: lpdA; 2-oxoisovalerate dehydrogenase E2 component (dihydrolipoyl transacylase): BA6348_14970, BA6348_17255.
* 2-Oxobutanoate <=> (S)-2-Aminobutanoate. (S)-2-Aminobutanoate + 2-Oxoglutarate <=> 2-Oxobutanoate + L-Glutamate (R10991, EC 2.6.1.42). Catalysed by branched-chain amino acid aminotransferase: BA6348_20975.
* (S)-3-Methyl-2-oxopentanoic acid => (S)-2-Methylbutanoyl-CoA. (S)-3-Methyl-2-oxopentanoic acid + CoA + NAD+ <=> (S)-2-Methylbutanoyl-CoA + CO2 + NADH + H+ (R03171, EC 1.2.1.25). Catalysed by 2-oxoisovalerate dehydrogenase E1 component subunit alpha: pdhA; dihydrolipoyl dehydrogenase: lpdA; 2-oxoisovalerate dehydrogenase E2 component (dihydrolipoyl transacylase): BA6348_14970, BA6348_17255.
* alpha-Isopropylmalate => (2R,3S)-3-Isopropylmalate. (2R,3S)-3-Isopropylmalate <=> alpha-Isopropylmalate (R10170, EC 4.2.1.33). Catalysed by 3-isopropylmalate/(R)-2-methylmalate dehydratase large subunit: leuC; 3-isopropylmalate/(R)-2-methylmalate dehydratase small subunit: leuD.
* (2R,3S)-3-Isopropylmalate => 4-Methyl-2-oxopentanoate. (2R,3S)-3-Isopropylmalate + NAD+ <=> 4-Methyl-2-oxopentanoate + CO2 + NADH + H+ (R10052, EC 1.1.1.85). Catalysed by 3-isopropylmalate dehydrogenase: leuB.
* 4-Methyl-2-oxopentanoate <=> L-Leucine. L-Leucine + 2-Oxoglutarate <=> 4-Methyl-2-oxopentanoate + L-Glutamate (R01090, EC 2.6.1.42). Catalysed by branched-chain amino acid aminotransferase: BA6348_20975.
* 4-Methyl-2-oxopentanoate => 3-Methylbutanoyl-CoA. 4-Methyl-2-oxopentanoate + CoA + NAD+ <=> 3-Methylbutanoyl-CoA + CO2 + NADH + H+ (R01651, EC 1.2.1.25). Catalysed by 2-oxoisovalerate dehydrogenase E1 component subunit alpha: pdhA; dihydrolipoyl dehydrogenase: lpdA; 2-oxoisovalerate dehydrogenase E2 component (dihydrolipoyl transacylase): BA6348_14970, BA6348_17255.
* 2-(2'-Methylthio)ethylmalic acid <=> 3-(2'-Methylthio)ethylmalic acid (R08620, EC 4.2.1.170). Catalysed by 3-isopropylmalate/(R)-2-methylmalate dehydratase large subunit: leuC.
* Links 2-Oxo-5-methylthiopentanoic acid and Homomethionine. 2-Oxo-5-methylthiopentanoic acid + L-Amino acid <=> Homomethionine + 2-Oxo acid (R08622, EC 2.6.1.-). Catalysed by branched-chain amino acid aminotransferase: BA6348_20975.
* 2-(3'-Methylthio)propylmalic acid <=> 3-(3'-Methylthio)propylmalic acid (R08624, EC 4.2.1.170). Catalysed by 3-isopropylmalate/(R)-2-methylmalate dehydratase large subunit: leuC.
* Links 2-Oxo-6-methylthiohexanoic acid and Dihomomethionine. 2-Oxo-6-methylthiohexanoic acid + L-Amino acid <=> Dihomomethionine + 2-Oxo acid (R08626, EC 2.6.1.-). Catalysed by branched-chain amino acid aminotransferase: BA6348_20975.
* 2-(4'-Methylthio)butylmalic acid <=> 3-(4'-Methylthio)butylmalic acid (R08628, EC 4.2.1.170). Catalysed by 3-isopropylmalate/(R)-2-methylmalate dehydratase large subunit: leuC.
* 2-(5'-Methylthio)pentylmalic acid <=> 3-(5'-Methylthio)pentylmalic acid (R08634, EC 4.2.1.170). Catalysed by 3-isopropylmalate/(R)-2-methylmalate dehydratase large subunit: leuC.
* 2-(6'-Methylthio)hexylmalic acid <=> 3-(6'-Methylthio)hexylmalic acid (R08641, EC 4.2.1.170). Catalysed by 3-isopropylmalate/(R)-2-methylmalate dehydratase large subunit: leuC.
* 2-(7'-Methylthio)heptylmalic acid <=> 3-(7'-Methylthio)heptylmalic acid (R08645, EC 4.2.1.170). Catalysed by 3-isopropylmalate/(R)-2-methylmalate dehydratase large subunit: leuC.

This pathway is 2-Oxocarboxylic acid metabolism - Brevibacillus agri.
KEGG pathway bagr01210
Class: Pathway map

## Modules complete in this genome
* Valine/isoleucine biosynthesis, pyruvate => valine / 2-oxobutanoate => isoleucine (M00019)
* Ornithine biosynthesis, glutamate => ornithine (M00028)
* Citrate cycle, first carbon oxidation, oxaloacetate => 2-oxoglutarate (M00010)
* Citrate cycle, second carbon oxidation, 2-oxoglutarate => oxaloacetate (M00011)
* Leucine biosynthesis, 2-oxoisovalerate => 2-oxoisocaproate (M00432)
* Pyruvate oxidation, pyruvate => acetyl-CoA (M00307)
